One subsystem of 1263835.4 (emmamglass/PATHGENN), a genome-scale metabolic model of Mycoplasmoides pneumoniae MAC: 6 reactions and 1 gene.
The model file names no subsystems; reactions are grouped by the subsystem or pathway that their identifiers have in BiGG, VMH, KEGG or MetaCyc, so a group may be only a fragment of its pathway.
Gene identifiers with a prefix, such as mpn:MPN298, appear to be sequence matches in KEGG and can belong to other species.

- apo-ACP + CoA <=> ACP + Adenosine 3-5-bisphosphate in the cytosol. CoA:apo-[acyl-carrier-protein] pantetheinephosphotransferase (EC 2.7.8.-, 2.7.8.7), encoded by mpn:MPN298.
- ATP + PAN <=> ADP + H+ + 4-phosphopantothenate in the cytosol. ATP:pantothenate 4'-phosphotransferase (EC 2.7.1.33), no gene assigned.
- 4-phosphopantothenate + ATP + L-Cysteine => (R)-4'-Phosphopantothenoyl-L-cysteine + PPi + AMP + 2 H+ in the cytosol. (R)-4'-Phosphopantothenate:L-cysteine ligase (EC 6.3.2.5, 6.3.2.51), no gene assigned.
- (R)-4'-Phosphopantothenoyl-L-cysteine + H+ => CO2 + Phosphopantetheine in the cytosol. N-[(R)-4'-Phosphopantothenoyl]-L-cysteine carboxy-lyase (EC 4.1.1.36), no gene assigned.
- Phosphopantetheine + ATP => PPi + Dephospho-CoA in the cytosol. ATP:pantetheine-4'-phosphate adenylyltransferase (EC 2.7.7.3), no gene assigned.
- Dephospho-CoA + ATP => ADP + CoA + H+ in the cytosol. ATP:dephospho-CoA 3'-phosphotransferase (EC 2.7.1.24), no gene assigned.

Subsystem: Pantothenate and CoA biosynthesis